KBase model GCF_000016765.1: Glycerophospholipid metabolism
Organism: Rhizorhabdus wittichii RW1
49 reactions and 12 genes.
The model file names no subsystems; reactions are grouped by the subsystem or pathway that their identifiers have in BiGG, VMH, KEGG or MetaCyc, so a group may be only a fragment of its pathway.

- H2O + Glycerophosphoglycerol → H+ + Glycerol-3-phosphate + Glycerol in the cytosol. Glycerophosphodiester phosphodiesterase (Glycerophosphoglycerol) (EC 3.1.4.46), encoded by SWIT_RS14100 and SWIT_RS23795.
- NADP + Glycerol-3-phosphate ⇌ NADPH + H+ + Glycerone-phosphate in the cytosol. sn-Glycerol-3-phosphate:NADP+ 2-oxidoreductase (EC 1.1.1.94), encoded by SWIT_RS09760. KEGG R00844.
- NAD + Glycerol-3-phosphate ⇌ NADH + H+ + Glycerone-phosphate in the cytosol. sn-Glycerol-3-phosphate:NAD+ 2-oxidoreductase (EC 1.1.1.8, 1.1.1.94), encoded by SWIT_RS09760. KEGG R00842.
- FAD + H+ + Glycerol-3-phosphate ⇌ Glycerone-phosphate + FADH2 in the cytosol. sn-Glycerol-3-phosphate:(acceptor) 2-oxidoreductase (EC 1.1.5.3, 1.1.99.5), encoded by SWIT_RS21355. KEGG R00848.
- H+ + Glycerol-3-phosphate + Octadecanoyl-ACP → ACP + 1-octadecanoyl-sn-glycerol 3-phosphate in the cytosol. glycerol-3-phosphate acyltransferase (C18:0) (EC 2.3.1.15), encoded by SWIT_RS17985 and SWIT_RS19320.
- 2 H+ + Octadecanoyl-ACP + 1-octadecanoyl-sn-glycerol 3-phosphate → ACP + 1,2-dioctadecanoyl-sn-glycerol 3-phosphate in the cytosol. 1-octadecanoyl-sn-glycerol 3-phosphate O-acyltransferase (n-C18:0) (EC 2.3.1.51), encoded by SWIT_RS15220 and SWIT_RS12075.
- CTP + 1,2-dioctadecanoyl-sn-glycerol 3-phosphate ⇌ PPi + H+ + CDP-1,2-dioctadecanoylglycerol in the cytosol. CDP-diacylglycerol synthetase (n-C18:0) (EC 2.7.7.41), encoded by SWIT_RS02345.
- L-Serine + CDP-1,2-dioctadecanoylglycerol → CMP + 2 H+ + phosphatidylserine dioctadecanoyl in the cytosol. Phosphatidylserine syntase (n-C18:0) (EC 2.7.8.8), encoded by SWIT_RS02310.
- 2 H+ + phosphatidylserine dioctadecanoyl ⇌ CO2 + phosphatidylethanolamine dioctadecanoyl in the cytosol. Phosphatidylserine decarboxylase (n-C18:0) (EC 4.1.1.65), encoded by SWIT_RS02305.
- Glycerol-3-phosphate + CDP-1,2-dioctadecanoylglycerol ⇌ CMP + Phosphatidylglycerophosphate dioctadecanoyl in the cytosol. Phosphatidylglycerol synthase (n-C18:0) (EC 2.7.8.5), encoded by SWIT_RS18175.
- H2O + Phosphatidylglycerophosphate dioctadecanoyl → Phosphate + H+ + Phosphatidylglycerol dioctadecanoyl in the cytosol. phosphatidylglycerol phosphate phosphatase (n-C18:0) (EC 3.1.3.27), no gene assigned.
- Glycerol-3-phosphate + CDP-1,2-dihexadecanoylglycerol ⇌ CMP + Phosphatidylglycerophosphate dihexadecanoyl in the cytosol. Phosphatidylglycerol synthase (n-C16:0) (EC 2.7.8.5), encoded by SWIT_RS18175.
- Glycerol-3-phosphate + CDP-1,2-dioctadec-11-enoylglycerol ⇌ CMP + Phosphatidylglycerophosphate dioctadec-11-enoyl in the cytosol. Phosphatidylglycerol synthase (n-C18:1) (EC 2.7.8.5), encoded by SWIT_RS18175.
- Glycerol-3-phosphate + Dodecanoyl-ACP → ACP + 1-dodecanoyl-sn-glycerol 3-phosphate in the cytosol. glycerol-3-phosphate acyltransferase (C12:0) (EC 2.3.1.15), encoded by SWIT_RS17985 and SWIT_RS19320.
- H+ + Dodecanoyl-ACP + 1-dodecanoyl-sn-glycerol 3-phosphate → ACP + 1,2-didodecanoyl-sn-glycerol 3-phosphate in the cytosol. 1-tetradecanoyl-sn-glycerol 3-phosphate O-acyltransferase (n-C12:0) (EC 2.3.1.51), encoded by SWIT_RS15220 and SWIT_RS12075.
- CTP + 1,2-didodecanoyl-sn-glycerol 3-phosphate ⇌ PPi + H+ + CDP-1,2-didodecanoylglycerol in the cytosol. CDP-diacylglycerol synthetase (n-C12:0) (EC 2.7.7.41), encoded by SWIT_RS02345.
- L-Serine + CDP-1,2-didodecanoylglycerol → CMP + 2 H+ + phosphatidylserine didodecanoyl in the cytosol. Phosphatidylserine syntase (n-C12:0) (EC 2.7.8.8), encoded by SWIT_RS02310.
- 2 H+ + phosphatidylserine didodecanoyl ⇌ CO2 + phosphatidylethanolamine didodecanoyl in the cytosol. Phosphatidylserine decarboxylase (n-C12:0) (EC 4.1.1.65), encoded by SWIT_RS02305.
- Glycerol-3-phosphate + CDP-1,2-didodecanoylglycerol ⇌ CMP + Phosphatidylglycerophosphate didodecanoyl in the cytosol. Phosphatidylglycerol synthase (n-C12:0) (EC 2.7.8.5), encoded by SWIT_RS18175.
- Glycerol-3-phosphate + Myristoyl-ACP → ACP + 1-tetradecanoyl-sn-glycerol 3-phosphate in the cytosol. glycerol-3-phosphate acyltransferase (C14:0) (EC 2.3.1.15), encoded by SWIT_RS17985 and SWIT_RS19320.
- H+ + Myristoyl-ACP + 1-tetradecanoyl-sn-glycerol 3-phosphate → ACP + 1,2-ditetradecanoyl-sn-glycerol 3-phosphate in the cytosol. 1-tetradecanoyl-sn-glycerol 3-phosphate O-acyltransferase (n-C14:0) (EC 2.3.1.51), encoded by SWIT_RS15220 and SWIT_RS12075.
- CTP + 1,2-ditetradecanoyl-sn-glycerol 3-phosphate ⇌ PPi + H+ + CDP-1,2-ditetradecanoylglycerol in the cytosol. CDP-diacylglycerol synthetase (n-C14:0) (EC 2.7.7.41), encoded by SWIT_RS02345.
- L-Serine + CDP-1,2-ditetradecanoylglycerol → CMP + 2 H+ + phosphatidylserine ditetradecanoyl in the cytosol. Phosphatidylserine syntase (n-C14:0) (EC 2.7.8.8), encoded by SWIT_RS02310.
- 2 H+ + phosphatidylserine ditetradecanoyl ⇌ CO2 + phosphatidylethanolamine ditetradecanoyl in the cytosol. Phosphatidylserine decarboxylase (n-C14:0) (EC 4.1.1.65), encoded by SWIT_RS02305.
- Glycerol-3-phosphate + CDP-1,2-ditetradecanoylglycerol ⇌ CMP + Phosphatidylglycerophosphate ditetradecanoyl in the cytosol. Phosphatidylglycerol synthase (n-C14:0) (EC 2.7.8.5), encoded by SWIT_RS18175.
- 2 H+ + Glycerol-3-phosphate + Octadecenoyl-ACP → ACP + 1-octadec-11-enoyl-sn-glycerol 3-phosphate in the cytosol. glycerol-3-phosphate acyltransferase (C18:1) (EC 2.3.1.15), encoded by SWIT_RS17985 and SWIT_RS19320.
- H+ + Octadecenoyl-ACP + 1-octadec-11-enoyl-sn-glycerol 3-phosphate → ACP + 1,2-dioctadec-11-enoyl-sn-glycerol 3-phosphate in the cytosol. 1-octadec-7-enoyl-sn-glycerol 3-phosphate O-acyltransferase (n-C18:1) (EC 2.3.1.51), encoded by SWIT_RS15220 and SWIT_RS12075.
- CTP + 1,2-dioctadec-11-enoyl-sn-glycerol 3-phosphate ⇌ PPi + H+ + CDP-1,2-dioctadec-11-enoylglycerol in the cytosol. CDP-diacylglycerol synthetase (n-C18:1) (EC 2.7.7.41), encoded by SWIT_RS02345.
- L-Serine + CDP-1,2-dioctadec-11-enoylglycerol → CMP + 2 H+ + phosphatidylserine dioctadec-11-enoyl in the cytosol. Phosphatidylserine syntase (n-C18:1) (EC 2.7.8.8), encoded by SWIT_RS02310.
- 2 H+ + phosphatidylserine dioctadec-11-enoyl ⇌ CO2 + phosphatidylethanolamine dioctadec-11-enoyl in the cytosol. Phosphatidylserine decarboxylase (n-C18:1) (EC 4.1.1.65), encoded by SWIT_RS02305.
- Glycerol-3-phosphate + CDP-1,2-ditetradec-7-enoylglycerol ⇌ CMP + Phosphatidylglycerophosphate ditetradec-7-enoyl in the cytosol. Phosphatidylglycerol synthase (n-C14:1) (EC 2.7.8.5), encoded by SWIT_RS18175.
- 2 H+ + Glycerol-3-phosphate + Tetradecenoyl-ACP → ACP + 1-tetradec-7-enoyl-sn-glycerol 3-phosphate in the cytosol. glycerol-3-phosphate acyltransferase (C14:1) (EC 2.3.1.15), encoded by SWIT_RS17985 and SWIT_RS19320.
- H+ + Tetradecenoyl-ACP + 1-tetradec-7-enoyl-sn-glycerol 3-phosphate → ACP + 1,2-ditetradec-7-enoyl-sn-glycerol 3-phosphate in the cytosol. 1-tetradec-7-enoyl-sn-glycerol 3-phosphate O-acyltransferase (n-C14:1) (EC 2.3.1.51), encoded by SWIT_RS15220 and SWIT_RS12075.
- CTP + 1,2-ditetradec-7-enoyl-sn-glycerol 3-phosphate ⇌ PPi + H+ + CDP-1,2-ditetradec-7-enoylglycerol in the cytosol. CDP-diacylglycerol synthetase (n-C14:1) (EC 2.7.7.41), encoded by SWIT_RS02345.
- L-Serine + CDP-1,2-ditetradec-7-enoylglycerol → CMP + 2 H+ + phosphatidylserine ditetradec-7-enoyl in the cytosol. Phosphatidylserine syntase (n-C14:1) (EC 2.7.8.8), encoded by SWIT_RS02310.
- 2 H+ + phosphatidylserine ditetradec-7-enoyl ⇌ CO2 + phosphatidylethanolamine ditetradec-7-enoyl in the cytosol. Phosphatidylserine decarboxylase (n-C14:1) (EC 4.1.1.65), encoded by SWIT_RS02305.
- 2 H+ + Glycerol-3-phosphate + Hexadecenoyl-ACP → ACP + 1-hexadec-9-enoyl-sn-glycerol 3-phosphate in the cytosol. glycerol-3-phosphate acyltransferase (C16:1) (EC 2.3.1.15), encoded by SWIT_RS17985 and SWIT_RS19320.
- H+ + Hexadecenoyl-ACP + 1-hexadec-9-enoyl-sn-glycerol 3-phosphate → ACP + 1,2-dihexadec-9-enoyl-sn-glycerol 3-phosphate in the cytosol. 1-hexadec-7-enoyl-sn-glycerol 3-phosphate O-acyltransferase (n-C16:1) (EC 2.3.1.51), encoded by SWIT_RS15220 and SWIT_RS12075.
- CTP + 1,2-dihexadec-9-enoyl-sn-glycerol 3-phosphate ⇌ PPi + H+ + CDP-1,2-dihexadec-9-enoylglycerol in the cytosol. CDP-diacylglycerol synthetase (n-C16:1) (EC 2.7.7.41), encoded by SWIT_RS02345.
- L-Serine + CDP-1,2-dihexadec-9-enoylglycerol → CMP + 2 H+ + phosphatidylserine dihexadec-9-enoyl in the cytosol. Phosphatidylserine syntase (n-C16:1) (EC 2.7.8.8), encoded by SWIT_RS02310.
- 2 H+ + phosphatidylserine dihexadec-9-enoyl ⇌ CO2 + phosphatidylethanolamine dihexadec-9enoyl in the cytosol. Phosphatidylserine decarboxylase (n-C16:1) (EC 4.1.1.65), encoded by SWIT_RS02305.
- Glycerol-3-phosphate + CDP-1,2-dihexadec-9-enoylglycerol ⇌ CMP + Phosphatidylglycerophosphate dihexadec-9-enoyl in the cytosol. Phosphatidylglycerol synthase (n-C16:1) (EC 2.7.8.5), encoded by SWIT_RS18175.
- 2 H+ + Glycerol-3-phosphate + Palmitoyl-ACP → ACP + 1-hexadecanoyl-sn-glycerol 3-phosphate in the cytosol. glycerol-3-phosphate acyltransferase (C16:0) (EC 2.3.1.15), encoded by SWIT_RS17985 and SWIT_RS19320.
- H+ + Palmitoyl-ACP + 1-hexadecanoyl-sn-glycerol 3-phosphate → ACP + 1,2-dihexadecanoyl-sn-glycerol 3-phosphate in the cytosol. 1-hexadecanoyl-sn-glycerol 3-phosphate O-acyltransferase (n-C16:0) (EC 2.3.1.51), encoded by SWIT_RS15220 and SWIT_RS12075.
- CTP + 1,2-dihexadecanoyl-sn-glycerol 3-phosphate ⇌ PPi + H+ + CDP-1,2-dihexadecanoylglycerol in the cytosol. CDP-diacylglycerol synthetase (n-C16:0) (EC 2.7.7.41), encoded by SWIT_RS02345.
- L-Serine + CDP-1,2-dihexadecanoylglycerol → CMP + 2 H+ + phosphatidylserine dihexadecanoyl in the cytosol. Phosphatidylserine syntase (n-C16:0) (EC 2.7.8.8), encoded by SWIT_RS02310.
- 2 H+ + phosphatidylserine dihexadecanoyl ⇌ CO2 + phosphatidylethanolamine dihexadecanoyl in the cytosol. Phosphatidylserine decarboxylase (n-C16:0) (EC 4.1.1.65), encoded by SWIT_RS02305.
- H2O + Glycerophosphocholine → H+ + Glycerol-3-phosphate + Choline in the cytosol. sn-Glycero-3-phosphocholine glycerophosphohydrolase (EC 3.1.4.2, 3.1.4.46), encoded by SWIT_RS14100 and SWIT_RS23795. KEGG R01030.
- H2O + Glycerophosphoethanolamine → H+ + Glycerol-3-phosphate + Aminoethanol in the cytosol. sn-Glycero-3-phosphoethanolamine glycerophosphohydrolase (EC 3.1.4.2, 3.1.4.46), encoded by SWIT_RS14100 and SWIT_RS23795. KEGG R01470.

Genes: SWIT_RS15220, SWIT_RS12075, SWIT_RS02345, SWIT_RS02310, SWIT_RS14100, SWIT_RS23795, SWIT_RS02305, SWIT_RS09760, SWIT_RS17985, SWIT_RS19320, SWIT_RS18175, SWIT_RS21355